# Secondary Metabolites: Shikimate Pathway (SMP0453604)

Organism: Mesorhizobium loti MAFF303099
Category: Metabolite Pathway / Metabolic
Propagated by homology from SMP0001001

## Summary
The biosynthesis of shikimate starts with D-Erythrose-4-phosphate getting transformed into 3-deoxy-D-arabino-heptulosonate-7-phosphate through a phospho-2-dehydro-3-deoxyheptonate aldolase. This is followed by a 3-dehydroquinate synthase converting the 3-deoxy-D-arabino-heptulosonate-7-phosphate into a 3-dehydroquinate which in turn is conveted to 3-dehydroshikimate through a 3-dehydroquinate dehydratase. A this point 3-dehydroshikimate can be turned into Shikimic acid through 2 different reactions involving an NADPH driven Quinate/shikimate dehydrogenase or a NADPH driven shikimate dehydrogenase 2. Shikimate can also be transported through a shikimate:H+ symporter.